Phenylalanine metabolism - Methylobacterium sp. XJLW
KEGG pathway metx00360
Organism: Methylobacterium sp. XJLW (Prokaryotes > Bacteria > Alphaproteobacteria > Methylobacterium)
Genes are placed on KEGG's reference pathway by orthology. The organism may not use every step.
Only part of this genome's gene assignments is listed here.
Class: Metabolism > Amino acid metabolism

## Reactions
- 5-Carboxy-2-pentenoyl-CoA => (3S)-3-Hydroxyadipyl-CoA. 5-Carboxy-2-pentenoyl-CoA + H2O <=> (3S)-3-Hydroxyadipyl-CoA (R06942, EC 4.2.1.17). Catalysed by enoyl-CoA hydratase: A3862_12530.
- (3S)-3-Hydroxyadipyl-CoA => 3-Oxoadipyl-CoA. (3S)-3-Hydroxyadipyl-CoA + NAD+ <=> 3-Oxoadipyl-CoA + NADH + H+ (R06941, EC 1.1.1.157). Catalysed by 3-hydroxybutyryl-CoA dehydrogenase: A3862_05045, A3862_16990, A3862_21245.
- Phenyllactate <=> Phenylpyruvate. Phenyllactate + NAD+ <=> Phenylpyruvate + NADH + H+ (R01370, EC 1.1.1.237). Catalysed by hydroxycarboxylate dehydrogenase B: A3862_16640.
- 2-Phenylacetamide => Phenylacetic acid. 2-Phenylacetamide + H2O <=> Phenylacetic acid + Ammonia (R02540, EC 3.5.1.4). Catalysed by amidase: A3862_04095, A3862_26100.
- Phenethylamine <=> Phenylacetaldehyde. Phenethylamine + Oxygen + H2O <=> Phenylacetaldehyde + Ammonia + Hydrogen peroxide (R02613, EC 1.4.3.4). Catalysed by monoamine oxidase: A3862_04790, A3862_26630.
- Phenyllactate <=> Phenylpyruvate. Phenyllactate + NADP+ <=> Phenylpyruvate + NADPH + H+ (R01371, EC 1.1.1.237). Catalysed by hydroxycarboxylate dehydrogenase B: A3862_16640.
